SRR9220424.asm1 (Gibbons-Lab/2021_microbiome_course_data): Methionine Metabolism
Organism: an organism or community that the file does not name
24 reactions and 21 genes.
The model file names no subsystems; reactions are grouped by the subsystem or pathway that their identifiers have in BiGG, VMH, KEGG or MetaCyc, so a group may be only a fragment of its pathway.

- Acetyl-CoA + L-Homoserine -> O Acetyl L homoserine + CoA in the cytosol. Homoserine O trans acetylase (EC 2.3.1.31), encoded by k79_479_2 or k79_527_32.
- O Acetyl L homoserine + Methanethiol -> Acetate + H+ + L-Methionine in the cytosol. O acetylhomoserine  thiol  lyase (EC 2.5.1.49), encoded by k79_527_32 or (k79_527_30 and k79_555_22).
- Acetate + H+ + L-Homocysteine + Sulfite + Oxidized thioredoxin -> O Acetyl L homoserine + Reduced thioredoxin + Thiosulfate in the cytosol. HCYSS2, encoded by k79_527_32.
- O Acetyl L homoserine + Hydrogen sulfide -> Acetate + H+ + L-Homocysteine in the cytosol. O acetylhomoserine  thiol  lyase (EC 2.5.1.49), encoded by k79_231_3 or k79_527_32 or k79_555_22.
- O Acetyl L homoserine + L-Cysteine <-> Acetate + L-Cystathionine + H+ in the cytosol. Metb1 (rev) (EC 2.5.1.48), encoded by k79_527_32.
- L-Cystathionine + H2O -> 2-Oxobutanoate + L-Cysteine + Ammonium in the cytosol. Cystathionine g lyase (EC 4.4.1.1), encoded by k79_527_32 or k79_555_22.
- L-Cysteine + O-Succinyl-L-homoserine -> L-Cystathionine + H+ + Succinate in the cytosol. O-succinylhomoserine lyase (L-cysteine) (EC 2.5.1.48), encoded by k79_231_3 or k79_527_32 or k79_555_22.
- L-Cystathionine + H2O -> L-Homocysteine + Ammonium + Pyruvate in the cytosol. Cystathionine b-lyase (EC 4.4.1.8), encoded by k79_286_7 or k79_527_32 or k79_555_22.
- S-Adenosyl-L-homocysteine + H2O <-> Adenosine + L-Homocysteine in the cytosol. Adenosylhomocysteinase (EC 3.3.1.1), encoded by k79_164_23.
- L-Homocysteine + L-Serine -> L-Cystathionine + H2O in the cytosol. Cystathionine beta synthase (EC 4.2.1.22), encoded by k79_527_30.
- S-Adenosyl-L-methionine + L-Homocysteine -> S-Adenosyl-L-homocysteine + H+ + L-Methionine in the cytosol. Homocysteine S-methyltransferase (EC 2.1.1.10), encoded by k79_429_12 or k79_496_5.
- S-Adenosyl-L-homocysteine + H2O -> Adenine + S-Ribosyl-L-homocysteine in the cytosol. S-adenosylhomocysteine nucleosidase (EC 3.2.2.9), encoded by k79_164_23 or k79_404_6.
- S-Ribosyl-L-homocysteine -> 4,5-dihydroxy-2,3-pentanedione + L-Homocysteine in the cytosol. S-ribosylhomocysteine cleavage enzyme (EC 4.4.1.21), encoded by k79_111_3.
- 5-Methyltetrahydrofolate + L-Homocysteine -> H+ + L-Methionine + 5,6,7,8-Tetrahydrofolate in the cytosol. Methionine synthase (EC 2.1.1.13), encoded by k79_415_14 or k79_496_5 or k79_527_9.
- ATP + H2O + L-Methionine -> S-Adenosyl-L-methionine + Phosphate + Diphosphate in the cytosol. Methionine adenosyltransferase (EC 2.5.1.6), encoded by k79_167_37 or k79_214_40 or k79_346_3 or (k79_108_10 and k79_167_37) or (k79_108_10 and k79_346_3).
- S-Adenosyl-L-methionine + Cytosine <-> 5-Methylcytosine + S-Adenosyl-L-homocysteine + H+ in the cytosol. Cytosine 5 methyltransferase (EC 2.1.1.37), encoded by k79_214_47.
- H2O + L-Methionine -> 2-Oxobutanoate + Methanethiol + Ammonium in the cytosol. Methionine g lyase (EC 4.4.1.11), encoded by k79_527_32 or k79_555_22.
- L-Homocysteine + 5 Methyltetrahydropteroyltri L glutamate C25H36N8O12 <-> Tetrahydropteroyltri L glutamate C24H34N8O12 + L-Methionine in the cytosol. MS_1, encoded by k79_555_13.
- Hydrogen sulfide + O-Succinyl-L-homoserine <-> L-Homocysteine + Succinate + H+ in the cytosol. O succinylhomoserine lyase  H2S (EC 2.5.1.-, 2.5.1.48), encoded by k79_527_32.
- Hydrogen sulfide + O-Succinyl-L-homoserine <-> H+ + L-Homocysteine + Succinate in the cytosol. O-succinylhomoserine lyase (H2S) (EC 2.5.1.-, 2.5.1.48), encoded by k79_527_32.
- L-Methionine Sulfoxide + Reduced thioredoxin -> H2O + L-Methionine + Oxidized thioredoxin in the cytosol. L-methionine-S-oxide reductase (EC 1.8.4.13, 1.8.4.14), encoded by k79_172_3 or k79_521_57.
- L-methionine-R-sulfoxide + Reduced thioredoxin -> H2O + L-Methionine + Oxidized thioredoxin in the cytosol. L-methionine-R-sulfoxide reductase (EC 1.8.4.14), encoded by k79_172_3 or k79_521_57.
- L-Homoserine + Succinyl-CoA -> CoA + O-Succinyl-L-homoserine in the cytosol. Homoserine O-succinyltransferase (EC 2.3.1.46), encoded by k79_479_2.
- H2O + O-Succinyl-L-homoserine -> 2-Oxobutanoate + H+ + Ammonium + Succinate in the cytosol. O succinylhomoserine lyase  elimination   reversible (EC 2.5.1.48, 4.2.99.9), encoded by k79_527_32 or k79_555_22.